# Valine, leucine and isoleucine biosynthesis - Leptospirillum ferriphilum YSK
KEGG pathway lfp00290
Organism: Leptospirillum ferriphilum YSK (Prokaryotes > Bacteria > Nitrospirota > Leptospirillum)
The steps and any description are KEGG's general ones. This genome's genes are matched to them by orthology.
Class: Metabolism > Amino acid metabolism

## Valine/isoleucine biosynthesis, pyruvate => valine / 2-oxobutanoate => isoleucine (module M00019, complete in this genome)
1. Pyruvate => (S)-2-Acetolactate. (S)-2-Acetolactate + CO2 <=> 2 Pyruvate (R00226, EC 2.2.1.6). Catalysed by acetolactate synthase I/II/III large subunit: Y981_13060; acetolactate synthase I/III small subunit: Y981_13055.
2. (S)-2-Acetolactate <=> 3-Hydroxy-3-methyl-2-oxobutanoic acid (R05071, EC 1.1.1.86). Catalysed by ketol-acid reductoisomerase: Y981_13050.
3. 3-Hydroxy-3-methyl-2-oxobutanoic acid <=> (R)-2,3-Dihydroxy-3-methylbutanoate. (R)-2,3-Dihydroxy-3-methylbutanoate + NADP+ <=> 3-Hydroxy-3-methyl-2-oxobutanoic acid + NADPH + H+ (R04440, EC 1.1.1.86). Catalysed by ketol-acid reductoisomerase: Y981_13050.
- Alternative to steps 2-3: (S)-2-Acetolactate => (R)-2,3-Dihydroxy-3-methylbutanoate. (R)-2,3-Dihydroxy-3-methylbutanoate + NADP+ <=> (S)-2-Acetolactate + NADPH + H+ (R04439, EC 1.1.1.86). Catalysed by ketol-acid reductoisomerase: Y981_13050.
4. (R)-2,3-Dihydroxy-3-methylbutanoate => 3-Methyl-2-oxobutanoic acid. (R)-2,3-Dihydroxy-3-methylbutanoate <=> 3-Methyl-2-oxobutanoic acid + H2O (R04441, EC 4.2.1.9). Catalysed by dihydroxy-acid dehydratase: Y981_07415, Y981_08800, Y981_08815.
5. 3-Methyl-2-oxobutanoic acid => L-Valine. L-Valine + 2-Oxoglutarate <=> 3-Methyl-2-oxobutanoic acid + L-Glutamate (R01214, EC 2.6.1.42). Catalysed by branched-chain amino acid aminotransferase: Y981_00780, Y981_02210.
6. New starting compound: 2-Oxobutanoate => (S)-2-Aceto-2-hydroxybutanoate. Pyruvate + 2-Oxobutanoate <=> (S)-2-Aceto-2-hydroxybutanoate + CO2 (R08648, EC 2.2.1.6). Catalysed by acetolactate synthase I/II/III large subunit: Y981_13060; acetolactate synthase I/III small subunit: Y981_13055.
7. (S)-2-Aceto-2-hydroxybutanoate <=> (R)-3-Hydroxy-3-methyl-2-oxopentanoate (R05069, EC 1.1.1.86). Catalysed by ketol-acid reductoisomerase: Y981_13050.
8. (R)-3-Hydroxy-3-methyl-2-oxopentanoate <=> (R)-2,3-Dihydroxy-3-methylpentanoate. (R)-2,3-Dihydroxy-3-methylpentanoate + NADP+ <=> (R)-3-Hydroxy-3-methyl-2-oxopentanoate + NADPH + H+ (R05068, EC 1.1.1.86). Catalysed by ketol-acid reductoisomerase: Y981_13050.
9. (R)-2,3-Dihydroxy-3-methylpentanoate => (S)-3-Methyl-2-oxopentanoic acid. (R)-2,3-Dihydroxy-3-methylpentanoate <=> (S)-3-Methyl-2-oxopentanoic acid + H2O (R05070, EC 4.2.1.9). Catalysed by dihydroxy-acid dehydratase: Y981_07415, Y981_08800, Y981_08815.
10. (S)-3-Methyl-2-oxopentanoic acid => L-Isoleucine. L-Isoleucine + 2-Oxoglutarate <=> (S)-3-Methyl-2-oxopentanoic acid + L-Glutamate (R02199, EC 2.6.1.42). Catalysed by branched-chain amino acid aminotransferase: Y981_00780, Y981_02210.

## Leucine biosynthesis, 2-oxoisovalerate => 2-oxoisocaproate (module M00432, complete in this genome)
1. 3-Methyl-2-oxobutanoic acid + Acetyl-CoA => alpha-Isopropylmalate. alpha-Isopropylmalate + CoA <=> Acetyl-CoA + 3-Methyl-2-oxobutanoic acid + H2O (R01213, EC 2.3.3.13). Catalysed by 2-isopropylmalate synthase: Y981_06260, Y981_13035.
2. alpha-Isopropylmalate <=> (2R,3S)-3-Isopropylmalate. alpha-Isopropylmalate <=> 2-Isopropylmaleate + H2O (R03968, EC 4.2.1.33). Catalysed by 3-isopropylmalate/(R)-2-methylmalate dehydratase large subunit: Y981_02925; 3-isopropylmalate/(R)-2-methylmalate dehydratase small subunit: Y981_02920. Then: (2R,3S)-3-Isopropylmalate <=> 2-Isopropylmaleate + H2O (R04001, EC 4.2.1.33). Catalysed by 3-isopropylmalate/(R)-2-methylmalate dehydratase large subunit: Y981_02925; 3-isopropylmalate/(R)-2-methylmalate dehydratase small subunit: Y981_02920.
3. (2R,3S)-3-Isopropylmalate => 4-Methyl-2-oxopentanoate. (2R,3S)-3-Isopropylmalate + NAD+ <=> (2S)-2-Isopropyl-3-oxosuccinate + NADH + H+ (R04426, EC 1.1.1.85). Catalysed by 3-isopropylmalate dehydrogenase: Y981_13030. Then: 4-Methyl-2-oxopentanoate + CO2 <=> (2S)-2-Isopropyl-3-oxosuccinate (R01652). Non-enzymatic.

## Isoleucine biosynthesis, pyruvate => 2-oxobutanoate (module M00535, partly present)
1. Pyruvate => (R)-2-Methylmalate. Reaction R07399. No gene is listed for this step.
2. (R)-2-Methylmalate => 2-Methylmaleate. (R)-2-Methylmalate <=> 2-Methylmaleate + H2O (R03896, EC 4.2.1.35). Catalysed by 3-isopropylmalate/(R)-2-methylmalate dehydratase large subunit: Y981_02925; 3-isopropylmalate/(R)-2-methylmalate dehydratase small subunit: Y981_02920.
3. 2-Methylmaleate => D-erythro-3-Methylmalate. 2-Methylmaleate + H2O <=> D-erythro-3-Methylmalate (R03898, EC 4.2.1.35). Catalysed by 3-isopropylmalate/(R)-2-methylmalate dehydratase large subunit: Y981_02925; 3-isopropylmalate/(R)-2-methylmalate dehydratase small subunit: Y981_02920.
4. D-erythro-3-Methylmalate => 2-Oxobutanoate. 2-Oxobutanoate + CO2 + NADH + H+ <=> D-erythro-3-Methylmalate + NAD+ (R00994, EC 1.1.1.85). Catalysed by 3-isopropylmalate dehydrogenase: Y981_13030.

## Further reactions
- L-Leucine <=> 4-Methyl-2-oxopentanoate. L-Leucine + 2-Oxoglutarate <=> 4-Methyl-2-oxopentanoate + L-Glutamate (R01090, EC 2.6.1.42). Catalysed by branched-chain amino acid aminotransferase: Y981_00780, Y981_02210.

## Modules complete in this genome
- Valine/isoleucine biosynthesis, pyruvate => valine / 2-oxobutanoate => isoleucine (M00019)
- Leucine biosynthesis, 2-oxoisovalerate => 2-oxoisocaproate (M00432)
